Glycolysis in Yarrowia lipolytica
Subsystem of v4.1.2 (Halion1/dFBA-Y.lipo), a genome-scale metabolic model of Yarrowia lipolytica. It holds 68 reactions and 49 genes.

1. 3-methyl-2-oxobutanoate decarboxylase, EC 4.1.1.-, 4.1.1.1, 4.1.1.43, 4.1.1.74
   3-methyl-2-oxobutanoate + H+ => carbon dioxide + isobutyraldehyde  (cytoplasm)
   Genes: YALI0D06930g or YALI0D10131g
   Evidence: PMID 12902239

2. aldehyde dehydrogenase (isobutyl alcohol, NAD), EC 1.1.1.-, 1.1.1.1, 1.1.1.284
   H+ + isobutyraldehyde + NADH => isobutanol + NAD  (cytoplasm)
   Genes: YALI0A15147g or YALI0A16379g or YALI0D25630g or YALI0E07766g or YALI0E17787g or YALI0F09603g
   Evidence: PMID 12702265
   Note: Reaction included due to orthology with S. cerevisiae gene, added by getModelFromHomology

3. 3-methyl-2-oxopentanoate decarboxylase, EC 4.1.1.-, 4.1.1.1, 4.1.1.43, 4.1.1.74
   (S)-3-methyl-2-oxopentanoate + H+ => 2-methylbutanal + carbon dioxide  (cytoplasm)
   Genes: YALI0D06930g or YALI0D10131g
   Evidence: PMID 12902239

4. aldehyde dehydrogenase (2-methylbutanol, NAD), EC 1.1.1.-, 1.1.1.1, 1.1.1.284
   2-methylbutanal + H+ + NADH => 2-methylbutanol + NAD  (cytoplasm)
   Genes: YALI0A15147g or YALI0A16379g or YALI0D25630g or YALI0E07766g or YALI0E17787g or YALI0F09603g
   Evidence: PMID 12702265
   Note: Reaction included due to orthology with S. cerevisiae gene, added by getModelFromHomology

5. aldehyde dehydrogenase (2-methylbutanol, NADP), EC 1.1.1.-, 1.1.1.2
   2-methylbutanal + H+ + NADPH => 2-methylbutanol + NADP(+)  (cytoplasm)
   Genes: YALI0A15906g or YALI0B07117g or YALI0B21780g or YALI0C09119g or YALI0C13508g or YALI0D04092g or YALI0E18348g or YALI0F06974g or YALI0F18590g
   Evidence: PMID 12210903, 12423374
   Note: Reaction included due to bidirectional BLAST with S. cerevisiae gene, added by getModelFromHomology

6. aldehyde dehydrogenase (acetaldehyde, NADP), EC 1.2.1.4
   acetaldehyde + H2O + NADP(+) => acetate + 2 H+ + NADPH  (cytoplasm)
   Genes: YALI0C03025g or YALI0D07942g or YALI0E00264g or YALI0F04444g
   Evidence: PMID 15256563
   Note: Reaction included due to orthology with S. cerevisiae gene, added by getModelFromHomology

7. acetyl-CoA synthetase, EC 6.2.1.1
   acetate + ATP + coenzyme A => acetyl-CoA + AMP + diphosphate  (cytoplasm)
   Genes: YALI0F05962g
   Evidence: PMID 8910545
   Note: Reaction included due to bidirectional BLAST with S. cerevisiae gene, added by getModelFromHomology

8. aldehyde dehydrogenase (indole-3-acetaldehyde, NADP), EC 1.2.1.4
   H2O + indol-3-ylacetaldehyde + NADP(+) => 2 H+ + indole-3-acetate + NADPH  (cytoplasm)
   Genes: YALI0C03025g or YALI0D07942g or YALI0E00264g or YALI0F04444g
   Note: Reaction included due to orthology with S. cerevisiae gene, added by getModelFromHomology

9. 4-methyl-2-oxopentanoate decarboxylase, EC 4.1.1.-
   4-methyl-2-oxopentanoate + H+ => 3-methylbutanal + carbon dioxide  (cytoplasm)
   Genes: YALI0D10131g
   Evidence: PMID 12902239
   Note: Reaction included due to bidirectional BLAST with S. cerevisiae gene, added by getModelFromHomology

10. aldehyde dehydrogenase (isoamyl alcohol, NAD), EC 1.1.1.-, 1.1.1.1, 1.1.1.284
   3-methylbutanal + H+ + NADH => isoamylol + NAD  (cytoplasm)
   Genes: YALI0A15147g or YALI0A16379g or YALI0D25630g or YALI0E07766g or YALI0E17787g or YALI0F09603g
   Evidence: PMID 12702265
   Note: Reaction included due to orthology with S. cerevisiae gene, added by getModelFromHomology

11. acetyl-CoA synthetase nuclear, EC 6.2.1.1
   ATP + coenzyme A + acetate => acetyl-CoA + AMP + diphosphate  (nucleus)
   Genes: YALI0F05962g
   Evidence: PMID 16857587
   Note: Reaction included due to bidirectional BLAST with S. cerevisiae gene, added by getModelFromHomology

12. mitochondrial alcohol dehydrogenase, EC 1.1.1.1
   acetaldehyde + H+ + NADH => ethanol + NAD  (mitochondrion)
   Genes: YALI0A15147g or YALI0A16379g or YALI0D25630g or YALI0E07766g or YALI0E17787g
   Evidence: PMID 12499363
   Note: Reaction included due to orthology with S. cerevisiae gene, added by getModelFromHomology

13. aldehyde dehydrogenase (2-methylbutanol, NAD), EC 1.1.1.1
   2-methylbutanal + H+ + NADH => 2-methylbutanol + NAD  (mitochondrion)
   Genes: YALI0A15147g or YALI0A16379g or YALI0D25630g or YALI0E07766g or YALI0E17787g
   Evidence: PMID 12499363
   Note: Reaction included due to orthology with S. cerevisiae gene, added by getModelFromHomology

14. aldehyde dehydrogenase (2-phenylethanol, NAD), EC 1.1.1.-, 1.1.1.1, 1.1.1.284
   H+ + NADH + phenylacetaldehyde => 2-phenylethanol + NAD  (cytoplasm)
   Genes: YALI0A15147g or YALI0A16379g or YALI0D25630g or YALI0E07766g or YALI0E17787g or YALI0F09603g
   Evidence: PMID 12702265
   Note: Reaction included due to orthology with S. cerevisiae gene, added by getModelFromHomology

15. aldehyde dehydrogenase (2-phenylethanol, NAD), EC 1.1.1.1
   H+ + NADH + phenylacetaldehyde => 2-phenylethanol + NAD  (mitochondrion)
   Genes: YALI0A15147g or YALI0A16379g or YALI0D25630g or YALI0E07766g or YALI0E17787g
   Evidence: PMID 12499363
   Note: Reaction included due to orthology with S. cerevisiae gene, added by getModelFromHomology

16. aldehyde dehydrogenase (3-aminopropanal, NAD), EC 1.2.1.3
   H2O + NAD + 3-aminopropanal => beta-alanine + 2 H+ + NADH  (cytoplasm)
   Genes: YALI0C03025g or YALI0D07942g or YALI0E00264g or YALI0F04444g
   Evidence: PMID 12586697
   Note: Reaction included due to bidirectional BLAST with S. cerevisiae gene, added by getModelFromHomology

17. aldehyde dehydrogenase (acetylaldehyde, NAD), EC 1.2.1.5
   acetaldehyde + H2O + NAD => acetate + 2 H+ + NADH  (mitochondrion)
   Genes: YALI0C03025g or YALI0D07942g or YALI0E00264g or YALI0F04444g
   Evidence: PMID 15256563
   Note: Reaction included due to orthology with S. cerevisiae gene, added by getModelFromHomology

18. acetyl-CoA synthetase, EC 6.2.1.1
   acetate + ATP + coenzyme A => acetyl-CoA + AMP + diphosphate  (mitochondrion)
   Genes: YALI0F05962g
   Note: Reaction included due to bidirectional BLAST with S. cerevisiae gene, added by getModelFromHomology

19. aldehyde dehydrogenase (acetylaldehyde, NADP), EC 1.2.1.5
   acetaldehyde + H2O + NADP(+) => acetate + 2 H+ + NADPH  (mitochondrion)
   Genes: YALI0C03025g or YALI0D07942g or YALI0E00264g or YALI0F04444g
   Evidence: PMID 15256563
   Note: Reaction included due to orthology with S. cerevisiae gene, added by getModelFromHomology

20. aldehyde dehydrogenase (indole-3-acetaldehyde, NAD), EC 1.2.1.5
   H2O + indol-3-ylacetaldehyde + NAD => 2 H+ + indole-3-acetate + NADH  (mitochondrion)
   Genes: YALI0C03025g or YALI0D07942g or YALI0E00264g or YALI0F04444g
   Note: Reaction included due to orthology with S. cerevisiae gene, added by getModelFromHomology

21. aldehyde dehydrogenase (indole-3-acetaldehyde, NADP), EC 1.2.1.5
   H2O + indol-3-ylacetaldehyde + NADP(+) => 2 H+ + indole-3-acetate + NADPH  (mitochondrion)
   Genes: YALI0C03025g or YALI0D07942g or YALI0E00264g or YALI0F04444g
   Evidence: PMID 9675847
   Note: Reaction included due to orthology with S. cerevisiae gene, added by getModelFromHomology

22. aldehyde dehydrogenase (isoamyl alcohol, NAD), EC 1.1.1.1
   3-methylbutanal + H+ + NADH => isoamylol + NAD  (mitochondrion)
   Genes: YALI0A15147g or YALI0A16379g or YALI0D25630g or YALI0E07766g or YALI0E17787g
   Evidence: PMID 12499363
   Note: Reaction included due to orthology with S. cerevisiae gene, added by getModelFromHomology

23. aldehyde dehydrogenase (isobutyl alcohol, NAD), EC 1.1.1.1
   H+ + isobutyraldehyde + NADH => isobutanol + NAD  (mitochondrion)
   Genes: YALI0A15147g or YALI0A16379g or YALI0D25630g or YALI0E07766g or YALI0E17787g
   Evidence: PMID 12499363
   Note: Reaction included due to orthology with S. cerevisiae gene, added by getModelFromHomology

24. aldehyde dehydrogenase (phenylacetaldehyde, NAD), EC 1.2.1.3
   H2O + NAD + phenylacetaldehyde => 2 H+ + NADH + phenylacetic acid  (cytoplasm)
   Genes: YALI0C03025g or YALI0D07942g or YALI0E00264g or YALI0F04444g
   Evidence: PMID 8801420
   Note: Reaction included due to bidirectional BLAST with S. cerevisiae gene, added by getModelFromHomology

25. aldehyde dehydrogenase (tryptophol, NAD), EC 1.1.1.1
   H+ + indol-3-ylacetaldehyde + NADH => NAD + tryptophol  (mitochondrion)
   Genes: YALI0A15147g or YALI0A16379g or YALI0D25630g or YALI0E07766g or YALI0E17787g
   Evidence: PMID 12499363
   Note: Reaction included due to orthology with S. cerevisiae gene, added by getModelFromHomology

26. Aminobutyraldehyde dehydrogenase, EC 1.2.1.5
   4-aminobutanal + H2O + NAD => gamma-aminobutyrate + 2 H+ + NADH  (mitochondrion)
   Genes: YALI0C03025g or YALI0D07942g or YALI0E00264g or YALI0F04444g

27. D-fructose 1-phosphate D-glyceraldehyde-3-phosphate-lyase, EC 4.1.2.13
   D-fructose 1-phosphate <=> D-glyceraldehyde + dihydroxyacetone phosphate  (cytoplasm)
   Genes: YALI0E26004g
   Note: Reaction included due to orthology and bidirectional BLAST with S. cerevisiae gene, added by getModelFromHomology

28. fructose-bisphosphate aldolase, EC 4.1.2.13
   D-fructose 1,6-bisphosphate <=> dihydroxyacetone phosphate + glyceraldehyde 3-phosphate  (cytoplasm)
   Genes: YALI0E26004g
   Evidence: PMID 8435847
   Note: Reaction included due to orthology and bidirectional BLAST with S. cerevisiae gene, added by getModelFromHomology

29. sedoheptulose 1,7-bisphosphate D-glyceraldehyde-3-phosphate-lyase, EC 4.1.2.13
   sedoheptulose 1,7-bisphosphate <=> D-erythrose 4-phosphate + dihydroxyacetone phosphate  (cytoplasm)
   Genes: YALI0E26004g
   Note: Reaction included due to orthology and bidirectional BLAST with S. cerevisiae gene, added by getModelFromHomology

30. triose-phosphate isomerase, EC 5.3.1.1
   dihydroxyacetone phosphate <=> glyceraldehyde 3-phosphate  (cytoplasm)
   Genes: YALI0F05214g
   Evidence: PMID 6759603
   Note: Reaction included due to orthology and bidirectional BLAST with S. cerevisiae gene, added by getModelFromHomology

31. glyceraldehyde-3-phosphate dehydrogenase, EC 1.2.1.12
   glyceraldehyde 3-phosphate + NAD + phosphate <=> 1,3-bisphospho-D-glycerate + H+ + NADH  (cytoplasm)
   Genes: YALI0C06369g
   Evidence: PMID 3905788
   Note: Reaction included due to orthology and bidirectional BLAST with S. cerevisiae gene, added by getModelFromHomology

32. diphosphoglyceromutase, EC 5.4.2.11
   1,3-bisphospho-D-glycerate <=> 2,3-bisphospho-D-glyceric acid + H+  (cytoplasm)
   Genes: YALI0B02728g
   Evidence: PMID 6313356
   Note: Reaction included due to orthology and bidirectional BLAST with S. cerevisiae gene, added by getModelFromHomology

33. phosphoglycerate kinase, EC 2.7.2.3
   1,3-bisphospho-D-glycerate + ADP <=> 3-phosphoglycerate + ATP  (cytoplasm)
   Genes: YALI0D12400g
   Evidence: PMID 6347186
   Note: Reaction included due to bidirectional BLAST with S. cerevisiae gene, added by getModelFromHomology

34. phosphoglycerate mutase, EC 5.4.2.11
   3-phosphoglycerate <=> 2-phospho-D-glyceric acid  (cytoplasm)
   Genes: YALI0B02728g
   Evidence: PMID 3033435
   Note: Reaction included due to orthology and bidirectional BLAST with S. cerevisiae gene, added by getModelFromHomology

35. enolase, EC 4.2.1.11
   2-phospho-D-glyceric acid <=> H2O + phosphoenolpyruvate  (cytoplasm)
   Genes: YALI0F16819g
   Evidence: PMID 7520111
   Note: Reaction included due to orthology and bidirectional BLAST with S. cerevisiae gene, added by getModelFromHomology

36. pyruvate kinase, EC 2.7.1.40
   ADP + H+ + phosphoenolpyruvate => ATP + pyruvate  (cytoplasm)
   Genes: YALI0F09185g
   Evidence: PMID 6185493
   Note: Reaction included due to orthology and bidirectional BLAST with S. cerevisiae gene, added by getModelFromHomology

37. pyruvate decarboxylase, EC 4.1.1.-, 4.1.1.1, 4.1.1.43, 4.1.1.74
   H+ + pyruvate => acetaldehyde + carbon dioxide  (cytoplasm)
   Genes: YALI0D06930g or YALI0D10131g

38. acetaldehyde condensation, EC 4.1.1.-, 4.1.1.1, 4.1.1.43, 4.1.1.74
   2 acetaldehyde => (R)-acetoin  (cytoplasm)
   Genes: YALI0D06930g or YALI0D10131g
   Evidence: PMID 12902239

39. pyruvate decarboxylase (acetoin-forming), EC 4.1.1.-, 4.1.1.1, 4.1.1.43, 4.1.1.74
   acetaldehyde + H+ + pyruvate => (R)-acetoin + carbon dioxide  (cytoplasm)
   Genes: YALI0D06930g or YALI0D10131g
   Evidence: PMID 12902239

40. alcohol dehydrogenase, (acetaldehyde to ethanol), EC 1.1.1.1
   acetaldehyde + H+ + NADH => ethanol + NAD  (cytoplasm)
   Genes: YALI0A15147g or YALI0A16379g or YALI0D25630g or YALI0E07766g or YALI0E17787g
   Evidence: PMID 12499363

41. alcohol dehydrogenase (ethanol to acetaldehyde), EC 1.1.1.1
   ethanol + NAD => acetaldehyde + H+ + NADH  (cytoplasm)
   Genes: YALI0A15147g or YALI0A16379g or YALI0D25630g or YALI0E07766g or YALI0E17787g
   Evidence: PMID 12702265
   Note: Reaction included due to orthology with S. cerevisiae gene, added by getModelFromHomology

42. acetaldehyde dehydrogenase, EC 1.2.1.3
   acetaldehyde + H2O + NAD => acetate + H+ + NADH  (cytoplasm)
   Genes: YALI0C03025g or YALI0D07942g or YALI0E00264g or YALI0F04444g
   Note: Reaction included due to bidirectional BLAST with S. cerevisiae gene, added by getModelFromHomology

43. formaldehyde dehydrogenase, EC 1.1.1.-, 1.1.1.1, 1.1.1.284
   formaldehyde + glutathione + NAD => H+ + NADH + S-formylglutathione  (cytoplasm)
   Genes: YALI0F09603g
   Note: Reaction included due to orthology and bidirectional BLAST with S. cerevisiae gene, added by getModelFromHomology

44. glycine cleavage system, EC 1.4.4.2, 1.8.1.4, 2.1.2.10
   L-glycine + NAD + THF => 5,10-methylenetetrahydrofolate + ammonium + carbon dioxide + NADH  (mitochondrion)
   Genes: YALI0E00242g and YALI0F02849g and YALI0D20768g and YALI0A09856g
   Note: Reaction included due to orthology and bidirectional BLAST with S. cerevisiae gene, added by getModelFromHomology, manual curated grRules

45. hexokinase (D-fructose:ATP), EC 2.7.1.1
   ATP + D-fructose => ADP + D-fructose 6-phosphate + H+  (cytoplasm)
   Genes: YALI0B22308g
   Note: Reaction included due to bidirectional BLAST with S. cerevisiae gene, added by getModelFromHomology

46. glucose-6-phosphate isomerase, EC 5.3.1.9
   D-glucose 6-phosphate <=> D-fructose 6-phosphate  (cytoplasm)
   Genes: YALI0F07711g
   Evidence: PMID 8435847
   Note: Reaction included due to orthology and bidirectional BLAST with S. cerevisiae gene, added by getModelFromHomology

47. phosphofructokinase, EC 2.7.1.11
   ATP + D-fructose 6-phosphate => ADP + D-fructose 1,6-bisphosphate + H+  (cytoplasm)
   Genes: YALI0D16357g and YALI0D16357g
   Evidence: PMID 3007939
   Note: Reaction included due to bidirectional BLAST with S. cerevisiae gene, added by getModelFromHomology

48. fructose-bisphosphatase, EC 3.1.3.11
   D-fructose 1,6-bisphosphate + H2O => D-fructose 6-phosphate + phosphate  (cytoplasm)
   Genes: YALI0A15972g
   Note: Reaction included due to orthology and bidirectional BLAST with S. cerevisiae gene, added by getModelFromHomology

49. hexokinase (D-glucose:ATP), EC 2.7.1.1, 2.7.1.2
   ATP + D-glucose => ADP + D-glucose 6-phosphate + H+  (cytoplasm)
   Genes: YALI0B22308g or YALI0E15488g
   Evidence: PMID 6394965
   Note: Reaction included due to bidirectional BLAST with S. cerevisiae gene, added by getModelFromHomology

50. phosphoglucomutase, EC 5.4.2.2
   D-glucose 6-phosphate <=> D-glucose 1-phosphate  (cytoplasm)
   Genes: YALI0E02090g
   Evidence: PMID 18042468, 8119301
   Note: Reaction included due to orthology and bidirectional BLAST with S. cerevisiae gene, added by getModelFromHomology

51. hexokinase (D-mannose:ATP), EC 2.7.1.1
   ATP + D-mannose => ADP + D-mannose 6-phosphate + H+  (cytoplasm)
   Genes: YALI0B22308g
   Note: Reaction included due to bidirectional BLAST with S. cerevisiae gene, added by getModelFromHomology

52. indole-3-pyruvate decarboxylase, EC 4.1.1.-, 4.1.1.1, 4.1.1.43, 4.1.1.74
   H+ + indole-3-pyruvate => carbon dioxide + indol-3-ylacetaldehyde  (cytoplasm)
   Genes: YALI0D06930g or YALI0D10131g
   Evidence: PMID 12902239

53. aldehyde dehydrogenase (tryptophol, NAD), EC 1.1.1.-, 1.1.1.1, 1.1.1.284
   H+ + indol-3-ylacetaldehyde + NADH => NAD + tryptophol  (cytoplasm)
   Genes: YALI0A15147g or YALI0A16379g or YALI0D25630g or YALI0E07766g or YALI0E17787g or YALI0F09603g
   Evidence: PMID 12702265
   Note: Reaction included due to orthology with S. cerevisiae gene, added by getModelFromHomology

54. phosphoenolpyruvate carboxykinase, EC 4.1.1.49
   ATP + oxaloacetate => ADP + carbon dioxide + phosphoenolpyruvate  (cytoplasm)
   Genes: YALI0C16995g
   Note: Reaction included due to orthology and bidirectional BLAST with S. cerevisiae gene, added by getModelFromHomology

55. phosphopentomutase, EC 5.4.2.2, 5.4.2.7
   alpha-D-ribose 1-phosphate <=> ribose-5-phosphate  (cytoplasm)
   Genes: YALI0E02090g or YALI0E02244g
   Note: Reaction included due to orthology and bidirectional BLAST with S. cerevisiae gene, added by getModelFromHomology

56. pyruvate dehydrogenase, EC 1.2.4.1, 1.8.1.4, 2.3.1.12
   coenzyme A + NAD + pyruvate => acetyl-CoA + carbon dioxide + NADH  (mitochondrion)
   Genes: YALI0E27005g and YALI0F20702g and YALI0D20768g and YALI0B09845g and YALI0D23683g
   Evidence: PMID 8433986
   Note: Reaction included due to orthology and bidirectional BLAST with S. cerevisiae gene, added by getModelFromHomology, manual curated grRules

57. tetrahydrofolate aminomethyltransferase, EC 1.4.4.2, 1.8.1.4, 2.1.2.10
   5,10-methenyl-THF + H2O => 5-formyltetrahydrofolic acid + H+  (mitochondrion)
   Genes: YALI0E00242g and YALI0F02849g and YALI0D20768g and YALI0A09856g
   Note: Reaction included due to orthology and bidirectional BLAST with S. cerevisiae gene, added by getModelFromHomology, manual curated grRules

58. UDPglucose 4-epimerase, EC 5.1.3.2, 5.1.3.3
   UDP-D-glucose <=> UDP-D-galactose  (cytoplasm)
   Genes: YALI0E26829g
   Note: Reaction included due to orthology and bidirectional BLAST with S. cerevisiae gene, added by getModelFromHomology

59. glycine-cleavage complex (lipoamide), EC 1.4.4.2, 1.8.1.4, 2.1.2.10
   H+ + L-glycine + lipoamide => carbon dioxide + S(8)-aminomethyldihydrolipoamide  (mitochondrion)
   Genes: YALI0E00242g and YALI0F02849g and YALI0D20768g and YALI0A09856g
   Note: Reaction included due to orthology and bidirectional BLAST with S. cerevisiae gene, added by getModelFromHomology, manual curated grRules

60. glycine-cleavage system (lipoamide), EC 1.4.4.2, 1.8.1.4, 2.1.2.10
   S(8)-aminomethyldihydrolipoamide + THF => 5,10-methylenetetrahydrofolate + ammonium + dihydrolipoamide  (mitochondrion)
   Genes: YALI0E00242g and YALI0F02849g and YALI0D20768g and YALI0A09856g
   Note: Reaction included due to orthology and bidirectional BLAST with S. cerevisiae gene, added by getModelFromHomology, manual curated grRules

61. glycine-cleavage complex (lipoamide), EC 1.2.4.2, 1.4.4.2, 1.8.1.4, 2.1.2.10, 2.3.1.61
   dihydrolipoamide + NAD => H+ + lipoamide + NADH  (mitochondrion)
   Genes: YALI0E00242g and YALI0F02849g and YALI0D20768g and YALI0A09856g
   Note: Reaction included due to orthology and bidirectional BLAST with S. cerevisiae gene, added by getModelFromHomology, manual curated grRules

62. oxoglutarate dehydrogenase (lipoamide), EC 1.2.4.2, 1.8.1.4, 2.3.1.61
   2-oxoglutarate + H+ + lipoamide => carbon dioxide + S(8)-succinyldihydrolipoamide  (mitochondrion)
   Genes: YALI0E16929g and YALI0D20768g and YALI0E33517g
   Evidence: PMID 10224250
   Note: Reaction included due to bidirectional BLAST with S. cerevisiae gene, added by getModelFromHomology

63. oxoglutarate dehydrogenase (dihydrolipoamide S-succinyltransferase), EC 1.2.4.2, 1.8.1.4, 2.3.1.61
   coenzyme A + S(8)-succinyldihydrolipoamide => dihydrolipoamide + succinyl-CoA  (mitochondrion)
   Genes: YALI0E16929g and YALI0D20768g and YALI0E33517g
   Evidence: PMID 2178788
   Note: Reaction included due to bidirectional BLAST with S. cerevisiae gene, added by getModelFromHomology

64. glycine-cleavage complex (lipoylprotein), EC 1.4.4.2, 1.8.1.4, 2.1.2.10
   H+ + L-glycine + lipoylprotein => carbon dioxide + S(8)-aminomethyldihydrolipoylprotein  (mitochondrion)
   Genes: YALI0E00242g and YALI0F02849g and YALI0D20768g and YALI0A09856g
   Note: Reaction included due to orthology and bidirectional BLAST with S. cerevisiae gene, added by getModelFromHomology, manual curated grRules

65. glycine-cleavage complex (lipoylprotein), EC 1.4.4.2, 1.8.1.4, 2.1.2.10
   S(8)-aminomethyldihydrolipoylprotein + THF => 5,10-methylenetetrahydrofolate + ammonium + dihydrolipoylprotein  (mitochondrion)
   Genes: YALI0E00242g and YALI0F02849g and YALI0D20768g and YALI0A09856g
   Note: Reaction included due to orthology and bidirectional BLAST with S. cerevisiae gene, added by getModelFromHomology, manual curated grRules

66. glycine-cleavage complex (lipoylprotein), EC 1.4.4.2, 1.8.1.4, 2.1.2.10
   dihydrolipoylprotein + NAD => H+ + lipoylprotein + NADH  (mitochondrion)
   Genes: YALI0E00242g and YALI0F02849g and YALI0D20768g and YALI0A09856g
   Note: Reaction included due to orthology and bidirectional BLAST with S. cerevisiae gene, added by getModelFromHomology, manual curated grRules

67. phosphofructokinase (s7p), EC 2.7.1.11
   ATP + sedoheptulose 7-phosphate => ADP + H+ + sedoheptulose 1,7-bisphosphate  (cytoplasm)
   Genes: YALI0D16357g and YALI0D16357g
   Note: Reaction included due to bidirectional BLAST with S. cerevisiae gene, added by getModelFromHomology

68. sedoheptulose bisphosphatase, EC 3.1.3.37
   sedoheptulose 1,7-bisphosphate => phosphate + sedoheptulose 7-phosphate  (cytoplasm)
   Genes: YALI0D09229g
   Evidence: PMID 21663798, 22672422
   Note: Reaction included due to orthology and bidirectional BLAST with S. cerevisiae gene, added by getModelFromHomology

Genes: YALI0D06930g, YALI0D10131g, YALI0F05962g, YALI0A15147g, YALI0A16379g, YALI0D25630g, YALI0E07766g, YALI0E17787g, YALI0F09603g, YALI0A15906g, YALI0B07117g, YALI0B21780g, YALI0C09119g, YALI0C13508g, YALI0D04092g, YALI0E18348g, YALI0F06974g, YALI0F18590g, YALI0C03025g, YALI0D07942g, YALI0E00264g, YALI0F04444g, YALI0E26004g, YALI0B02728g, YALI0F16819g, YALI0A15972g, YALI0F07711g, YALI0C06369g, YALI0E00242g, YALI0F02849g, YALI0D20768g, YALI0A09856g, YALI0B22308g, YALI0E15488g, YALI0E16929g, YALI0E33517g, YALI0C16995g, YALI0D16357g, YALI0E02090g, YALI0D12400g, YALI0E02244g, YALI0E27005g, YALI0F20702g, YALI0B09845g, YALI0D23683g, YALI0F09185g, YALI0F05214g, YALI0E26829g, YALI0D09229g